One subsystem of BO (cumbof/muODE), a genome-scale metabolic model of an organism or community that the file does not name: 11 reactions and 7 genes.

1. Phosphoenolpyruvate:UDP-N-acetyl-D-glucosamine 1-carboxyvinyl-transferase, EC 2.5.1.7
   Phosphoenolpyruvate + UDP-N-acetylglucosamine → Phosphate + UDP-N-acetylglucosamine enolpyruvate  (cytosol)
   Genes: CP012938_1_1928

2. UDP-N-acetylmuramate:NADP+ oxidoreductase, EC 1.3.1.98
   H+ + NADH + UDP-N-acetylglucosamine enolpyruvate → NAD + UDP-MurNAc  (cytosol)
   Genes: CP012938_1_1376

3. UDP-N-acetylmuramate:L-alanine ligase (ADP-forming), EC 6.3.2.8
   ATP + L-Alanine + UDP-MurNAc → H+ + ADP + Phosphate + UDP-N-acetylmuramoyl-L-alanine  (cytosol)
   Genes: CP012938_1_3520

4. UDP-N-acetylmuramoyl-L-alanine:D-glutamate ligase(ADP-forming), EC 6.3.2.9
   ATP + D-Glutamate + UDP-N-acetylmuramoyl-L-alanine → H+ + ADP + Phosphate + UDP-N-acetylmuramoyl-L-alanyl-D-glutamate  (cytosol)
   Genes: CP012938_1_3523

5. UDP-N-acetylmuramoyl-L-alanyl-D-glutamate:L-lysine gamma-ligase (ADP-forming), EC 6.3.2.7
   ATP + L-Lysine + UDP-N-acetylmuramoyl-L-alanyl-D-glutamate → H+ + ADP + Phosphate + UDP-N-acetylmuramoyl-L-alanyl-D-glutamyl-L-lysine  (cytosol)
   Genes: CP012938_1_3525

6. UDP-N-acetylmuramoyl-L-alanyl-D-glutamyl-L-lysine:alanyl-D-alanine ligase (ADP-forming), EC 6.3.2.10
   ATP + Ala-Ala + UDP-N-acetylmuramoyl-L-alanyl-D-glutamyl-L-lysine → H+ + ADP + Phosphate + UDP-N-acetylmuramoyl-L-alanyl-D-glutamyl-L-lysyl-D-alanyl-D-alanine  (cytosol)
   Genes: CP012938_1_3706

7. UDP-N-acetylmuramoyl-L-alanyl-D-glutamate:L-lysine ligase, EC 6.3.2.7
   ATP + L-Lysine + UDP-N-acetylmuramoyl-L-alanyl-D-glutamate → H+ + ADP + Phosphate + UDP-N-acetylmuramoyl-L-alanyl-gamma-D-glutamyl-L-lysine  (cytosol)
   Genes: CP012938_1_3525

8. UDP-N-acetylmuramoyl-L-alanyl-D-glutamyl-L-lysine:alanyl-D-alanine, EC 6.3.2.10
   ATP + Ala-Ala + UDP-N-acetylmuramoyl-L-alanyl-gamma-D-glutamyl-L-lysine → H+ + ADP + Phosphate + UDPMurAc(oyl-L-Ala-D-gamma-Glu-L-Lys-D-Ala-D-Ala)  (cytosol)
   Genes: CP012938_1_3706

9. UDP-N-acetylmuramate:NADP+ oxidoreductase, EC 1.3.1.98
   H+ + NADPH + UDP-N-acetylglucosamine enolpyruvate → NADP + UDP-MurNAc  (cytosol)
   Genes: CP012938_1_1376

10. D-AlanineD-Alanine ligase (ADP-forming), EC 6.3.2.4
   ATP + 2 D-Alanine → H+ + ADP + Phosphate + Ala-Ala  (cytosol)
   Genes: CP012938_1_3754

11. UDP-N-acetylmuramoyl-L-alanyl-D-glutamyl-meso-2,6-diaminoheptanedioate:D-alanyl-D-alanine ligase(ADP-forming), EC 6.3.2.10
   ATP + Ala-Ala + UDP-N-acetylmuramoyl-L-alanyl-D-gamma-glutamyl-meso-2-6-diaminopimelate → H+ + ADP + Phosphate + UDP-N-acetylmuramoyl-L-alanyl-D-glutamyl-6-carboxy-L-lysyl-D-alanyl- D-alanine  (cytosol)
   Genes: CP012938_1_3706

Genes: CP012938_1_1928, CP012938_1_3754, CP012938_1_3523, CP012938_1_3525, CP012938_1_1376, CP012938_1_3520, CP012938_1_3706

Subsystem: UDP-N-acetylmuramoyl-pentapeptide biosynthesis II (lysine-containing)